EMBL GEMs Acetivibrio cellulolyticus CD2: Methionine Metabolism
Organism: Acetivibrio cellulolyticus CD2
10 reactions and 9 genes.
The model file names no subsystems; reactions are grouped by the subsystem or pathway that their identifiers have in BiGG, VMH, KEGG or MetaCyc, so a group may be only a fragment of its pathway.

1. Homoserine O trans acetylase, EC 2.3.1.31
   Acetyl-CoA + L-Homoserine ⇌ Coenzyme A + O Acetyl L homoserine  (cytosol)
   Genes: WP_010243093.1 or WP_010243102.1

2. O acetylhomoserine  thiol  lyase, EC 2.5.1.49
   Hydrogen sulfide + O Acetyl L homoserine → Acetate + H+ + L-Homocysteine  (cytosol)
   Genes: WP_010243102.1

3. Adenosylhomocysteinase, EC 3.3.1.1
   S-Adenosyl-L-homocysteine + H2O ⇌ Adenosine + L-Homocysteine  (cytosol)
   Genes: WP_010248413.1

4. Homocysteine S-methyltransferase, EC 2.1.1.10
   S-Adenosyl-L-methionine + L-Homocysteine → S-Adenosyl-L-homocysteine + H+ + L-Methionine  (cytosol)
   Genes: WP_010249578.1

5. Cytosine 5 methyltransferase, EC 2.1.1.37
   S-Adenosyl-L-methionine + Cytosine ⇌ S-Adenosyl-L-homocysteine + H+ + 5-Methylcytosine  (cytosol)
   Genes: WP_010244638.1

6. Methionine adenosyltransferase, EC 2.5.1.6
   ATP + H2O + L-Methionine → S-Adenosyl-L-methionine + Phosphate + Diphosphate  (cytosol)
   Genes: WP_010681204.1

7. Methionine synthase, EC 2.1.1.13
   5-Methyltetrahydrofolate + L-Homocysteine → H+ + L-Methionine + 5,6,7,8-Tetrahydrofolate  (cytosol)
   Genes: WP_010249576.1 or WP_010252774.1 or WP_010252776.1

8. METS, EC 2.1.1.13
   5-Methyltetrahydrofolate + L-Homocysteine → L-Methionine + 5,6,7,8-Tetrahydrofolate  (cytosol)
   Genes: WP_010249576.1

9. Homoserine O-succinyltransferase, EC 2.3.1.46
   L-Homoserine + Succinyl-CoA → Coenzyme A + O-Succinyl-L-homoserine  (cytosol)
   Genes: WP_010243093.1

10. O-succinylhomoserine lyase (H2S), EC 2.5.1.48
   Hydrogen sulfide + O-Succinyl-L-homoserine → H+ + L-Homocysteine + Succinate  (cytosol)
   Genes: WP_010243102.1